One subsystem of Lactobacillus crispatus JV-V01 (Tjmoutinho/Lactobacillus), a genome-scale metabolic model of Lactobacillus crispatus: 12 reactions and 11 genes.
The model file names no subsystems; reactions are grouped by the subsystem or pathway that their identifiers have in BiGG, VMH, KEGG or MetaCyc, so a group may be only a fragment of its pathway.

- UTP + D-Tagatose 6-phosphate ⇌ UDP + H+ + D-Tagatose 1,6-biphosphate in the cytosol. UTP:D-Tagatose 6-phosphate 1-phosphotransferase (EC 2.7.1.11), encoded by 491076_._4_._peg_._1185 or 491076_._4_._peg_._1186.
- CTP + D-Tagatose 6-phosphate ⇌ H+ + CDP + D-Tagatose 1,6-biphosphate in the cytosol. CTP:D-Tagatose 6-phosphate 1-phosphotransferase (EC 2.7.1.11), encoded by 491076_._4_._peg_._1185 or 491076_._4_._peg_._1186.
- ATP + D-Tagatose 6-phosphate ⇌ ADP + H+ + D-Tagatose 1,6-biphosphate in the cytosol. ATP:D-tagatose-6-phosphate 1-phosphotransferase (EC 2.7.1.11, 2.7.1.144, 2.7.1.56), encoded by 491076_._4_._peg_._1962 or 491076_._4_._peg_._1346 or (491076_._4_._peg_._1185 or 491076_._4_._peg_._1186) or 491076_._4_._peg_._768.
- ITP + D-Tagatose 6-phosphate ⇌ H+ + IDP + D-Tagatose 1,6-biphosphate in the cytosol. ITP:D-Tagatose 6-phosphate 1-phosphotransferase (EC 2.7.1.11), encoded by 491076_._4_._peg_._1185 or 491076_._4_._peg_._1186.
- UDP-glucose ⇌ UDP-galactose in the cytosol. UDPglucose 4-epimerase (EC 5.1.3.2), encoded by 491076_._4_._peg_._774.
- UTP + D-Galactose 1-phosphate ⇌ PPi + UDP-galactose in the cytosol. UTP:alpha-D-galactose-1-phosphate uridylyltransferase (EC 2.7.7.10), encoded by 491076_._4_._peg_._1237 or 491076_._4_._peg_._767.
- H2O + Stachyose → Galactose + Melitose in the cytosol. a-galactosidase (stachyose) (EC 3.2.1.22), encoded by 491076_._4_._peg_._759.
- H2O + Melibiose ⇌ D-Glucose + Galactose in the cytosol. melibiose galactohydrolase (EC 3.2.1.22), encoded by 491076_._4_._peg_._759.
- ATP + Galactose ⇌ ADP + H+ + D-Galactose 1-phosphate in the cytosol. ATP:D-galactose 1-phosphotransferase (EC 2.7.1.6), encoded by 491076_._4_._peg_._768.
- H2O + Melitose → Sucrose + Galactose in the cytosol. Raffinose galactohydrolase (EC 3.2.1.22), encoded by 491076_._4_._peg_._759.
- H2O + Sucrose → D-Glucose + D-Fructose in the cytosol. sucrose glucohydrolase (EC 3.2.1.10, 3.2.1.20, 3.2.1.48), encoded by 491076_._4_._peg_._1278 or 491076_._4_._peg_._62.
- H2O + Manninotriose → Galactose + Melibiose in the cytosol. rxn03838 (EC 3.2.1.22), encoded by 491076_._4_._peg_._759.

Genes: 491076_._4_._peg_._1185, 491076_._4_._peg_._1186, 491076_._4_._peg_._1962, 491076_._4_._peg_._1346, 491076_._4_._peg_._768, 491076_._4_._peg_._774, 491076_._4_._peg_._1278, 491076_._4_._peg_._62, 491076_._4_._peg_._759, 491076_._4_._peg_._1237, 491076_._4_._peg_._767

Subsystem: Galactose metabolism